Inorganic Ion Transport and Metabolism in an organism or community that the file does not name
Subsystem of ModelinRefCondition_sqdg181_9_c (bgoli/cbmpy-dev), a genome-scale metabolic model of an organism or community that the file does not name. It holds 11 reactions.
The model file names no subsystems; reactions are grouped by the subsystem or pathway that their identifiers have in BiGG, VMH, KEGG or MetaCyc, so a group may be only a fragment of its pathway.

1. iron (II) transport via ABC system (periplasm) (FE2abcpp)
   ATP [cytosol] + H2O [cytosol] + Fe2+ [periplasm] => ADP [cytosol] + H+ [cytosol] + Phosphate [cytosol] + Fe2+ [cytosol]

2. Cobalt (Co+2) ABC transporter (periplasm) (COBALT2abcpp)
   ATP [cytosol] + H2O [cytosol] + Co2+ [cytosol] => ADP [cytosol] + H+ [cytosol] + Phosphate [cytosol] + Co2+ [periplasm]

3. sulfate transport via ABC system (periplasm) (SULabcpp), EC 3.6.3.25
   ATP [cytosol] + H2O [cytosol] + Sulfate [periplasm] => ADP [cytosol] + H+ [cytosol] + Phosphate [cytosol] + Sulfate [cytosol]

4. sodium transport out via proton antiport (cytoplasm to periplasm) (NAt3pp)
   H+ [periplasm] + Sodium [cytosol] <=> H+ [cytosol] + Sodium [periplasm]

5. phosphate transport via ABC system (uptake, periplasm) (PIuabcpp), EC 3.6.3.27
   ATP [cytosol] + H2O [cytosol] + Phosphate [periplasm] => ADP [cytosol] + H+ [cytosol] + 2 Phosphate [cytosol]

6. ammonia ireversible transport (periplasm) (NH4tpp)
   H+ [periplasm] + Ammonium [periplasm] => H+ [cytosol] + Ammonium [cytosol]

7. calcium (Ca+2) transport out via proton antiport (periplasm) (CA2t3pp)
   H+ [periplasm] + Calcium [cytosol] => H+ [cytosol] + Calcium [periplasm]

8. magnesium (+2) transport in via P-type Atpase (MG2tpp)
   ATP [cytosol] + H2O [cytosol] + magnesium [periplasm] => ADP [cytosol] + H+ [cytosol] + Phosphate [cytosol] + magnesium [cytosol]

9. molybdate transport via ABC system (periplasm) (MOBDabcpp), EC 3.6.3.29
   ATP [cytosol] + H2O [cytosol] + Molybdate [periplasm] => ADP [cytosol] + H+ [cytosol] + Phosphate [cytosol] + Molybdate [cytosol]

10. Zinc (Zn+2) ABC transporter (periplasm) (ZN2abcpp), EC 3.6.3.5
   ATP [cytosol] + H2O [cytosol] + Zinc [cytosol] => ADP [cytosol] + H+ [cytosol] + Phosphate [cytosol] + Zinc [periplasm]

11. zinc (Zn+2) transport via ABC system (periplasm) (ZNabcpp), EC 3.6.3.5
   ATP [cytosol] + H2O [cytosol] + Zinc [periplasm] => ADP [cytosol] + H+ [cytosol] + Phosphate [cytosol] + Zinc [cytosol]